AGORA 1.03 Dietzia cinnamea P4: Nucleotide salvage pathway
Organism: Dietzia cinnamea P4
4 reactions and 3 genes.

1. Adenine Phosphoribosyltransferase, EC 2.4.2.7, 2.4.2.8
   Adenine + 5-Phospho-alpha-D-ribose 1-diphosphate → AMP + Diphosphate  (cytosol)
   Genes: g.28335.CDS.571

2. Guanine Phosphoribosyltransferase, EC 2.4.2.22, 2.4.2.7, 2.4.2.8
   Guanine + 5-Phospho-alpha-D-ribose 1-diphosphate → GMP + Diphosphate  (cytosol)
   Genes: g.28335.CDS.1556

3. Hypoxanthine Phosphoribosyltransferase (Hypoxanthine), EC 2.4.2.8
   Hypoxanthine + 5-Phospho-alpha-D-ribose 1-diphosphate → IMP + Diphosphate  (cytosol)
   Genes: g.28335.CDS.1556

4. uracil phosphoribosyltransferase, EC 2.4.2.9
   5-Phospho-alpha-D-ribose 1-diphosphate + uracil → Diphosphate + UMP  (cytosol)
   Genes: g.28335.CDS.2659 and g.28335.CDS.2659

Genes: g.28335.CDS.571, g.28335.CDS.1556, g.28335.CDS.2659